Pyrimidine catabolism in Escherichia coli RN587 1
Subsystem of AGORA2 Escherichia coli RN587 1, a genome-scale metabolic model of Escherichia coli RN587 1, version 2.01. It holds 12 reactions and 10 genes.

- cytosine + Water + proton => Ammonium + uracil in the cytosol. Cytosine Deaminase (EC 3.5.4.1), encoded by ECRN5871_RS21840.
- hydrogenphosphate + Uridine <=> alpha-D-Ribose 1-phosphate + uracil in the cytosol. Pyrimidine-Nucleoside Phosphorylase (Uracil) (EC 2.4.2.2, 2.4.2.3), encoded by ECRN5871_RS13640.
- dUTP + Water => dUMP + proton + Diphosphate in the cytosol. DUTP Diphosphatase (EC 3.6.1.-, 3.6.1.23, 3.6.1.9), encoded by ECRN5871_RS12620.
- dUMP + Water => Deoxyuridine + hydrogenphosphate in the cytosol. 5-Nucleotidase (dUMP) (EC 3.1.3.5, 3.1.3.89), encoded by (ECRN5871_RS14145 or ECRN5871_RS14135 or ECRN5871_RS14130 or ECRN5871_RS21235) or ECRN5871_RS08330.
- 5-Methylcytosine + Water + proton => Ammonium + Thymine in the cytosol. 5-Methylcytosine aminohydrolase (EC 3.5.4.1), encoded by ECRN5871_RS21840.
- hydrogenphosphate + Thymidine <=> 2-Deoxy-D-ribose 1-phosphate + Thymine in the cytosol. Thymidine Phosphorylase (EC 2.4.2.2, 2.4.2.4), encoded by ECRN5871_RS16400.
- Water + UMP => hydrogenphosphate + Uridine in the cytosol. 5-Nucleotidase (UMP) (EC 3.1.3.5), encoded by ECRN5871_RS14135 or ECRN5871_RS14130 or ECRN5871_RS21235 or ECRN5871_RS14145.
- dCMP + Water => Deoxycytidine + hydrogenphosphate in the cytosol. 5-Nucleotidase (dCMP) (EC 3.1.3.5, 3.1.3.89), encoded by ECRN5871_RS14145 or ECRN5871_RS21235 or ECRN5871_RS14130 or ECRN5871_RS14135.
- Deoxycytidine + Water + proton => Deoxyuridine + Ammonium in the cytosol. Deoxycytidine Deaminase (EC 3.5.4.5), encoded by ECRN5871_RS05440.
- CMP + Water => Cytidine + hydrogenphosphate in the cytosol. 5-Nucleotidase (CMP) (EC 3.1.3.5, 3.1.3.91), encoded by ECRN5871_RS21235 or ECRN5871_RS14135 or ECRN5871_RS14130 or ECRN5871_RS14145.
- Cytidine + Water + proton => Ammonium + Uridine in the cytosol. Cytidine Deaminase (EC 3.5.4.5), encoded by ECRN5871_RS05440.
- dTMP + Water => hydrogenphosphate + Thymidine in the cytosol. 5-Nucleotidase (dTMP) (EC 3.1.3.35, 3.1.3.5, 3.1.3.89), encoded by ECRN5871_RS21235 or ECRN5871_RS14135 or ECRN5871_RS14130 or ECRN5871_RS14145.

Genes: ECRN5871_RS21840, ECRN5871_RS05440, ECRN5871_RS12620, ECRN5871_RS14145, ECRN5871_RS14135, ECRN5871_RS14130, ECRN5871_RS21235, ECRN5871_RS08330, ECRN5871_RS13640, ECRN5871_RS16400